Vanee2010 - Genome-scale metabolic model of Cryptosporidium hominis (iNV213) (maureencarey/paradigm): Fatty acid activation
Organism: an organism or community that the file does not name
30 reactions.
The model file names no subsystems; reactions are grouped by the subsystem or pathway that their identifiers have in BiGG, VMH, KEGG or MetaCyc, so a group may be only a fragment of its pathway.

1. Fatty-acid--CoA ligase
   atp + coa + ptdca <=> amp + ppi + ptdcacoa  (cytoplasm)

2. Fatty acid  CoA ligase  hexadecanoate, EC 6.2.1.3
   atp + coa + hdca <=> amp + pmtcoa + ppi  (cytoplasm)

3. Fatty acid  CoA ligase  hexadecenoate
   atp + coa + hdcea <=> amp + hdcoa + ppi  (cytoplasm)

4. Fatty-acid--CoA ligase
   atp + coa + hpdca <=> amp + hpdcacoa + ppi  (cytoplasm)

5. Fatty acid  CoA ligase  octadecanoate, EC 6.2.1.3
   atp + coa + ocdca <=> amp + ppi + stcoa  (cytoplasm)

6. Fatty acid  CoA ligase  octadecenoate
   atp + coa + ocdcea <=> amp + odecoa + ppi  (cytoplasm)

7. Fatty-acid--CoA ligase
   atp + coa + vacc <=> amp + ppi + vacccoa  (cytoplasm)

8. Fatty-acid--CoA ligase
   atp + coa + elaid <=> amp + od2coa + ppi  (cytoplasm)

9. Linoleic acid:CoA ligase (AMP-forming), EC 6.2.1.3
   atp + coa + lnlc <=> amp + lnlccoa + ppi  (cytoplasm)

10. Fatty-acid--CoA ligase
   atp + coa + lneldc <=> amp + lneldccoa + ppi  (cytoplasm)

11. Gamma-Linolenic acid:CoA ligase (AMP-forming)
   atp + coa + lnlncg <=> amp + lnlncgcoa + ppi  (cytoplasm)

12. Alpha-Linolenic acid:CoA ligase (AMP-forming), EC 6.2.1.3
   atp + coa + lnlnca <=> amp + lnlncacoa + ppi  (cytoplasm)

13. Fatty-acid--CoA ligase
   atp + coa + strdnc <=> amp + ppi + strdnccoa  (cytoplasm)

14. Fatty-acid--CoA ligase
   atp + coa + prist => amp + ppi + pristcoa  (cytoplasm)

15. Fatty-acid--CoA ligase
   arach + atp + coa <=> amp + arachcoa + ppi  (cytoplasm)

16. Fatty-acid--CoA ligase
   atp + coa + dlnlcg <=> amp + dlnlcgcoa + ppi  (cytoplasm)

17. Fatty-acid--CoA ligase, EC 6.2.1.15
   arachd + atp + coa <=> amp + arachdcoa + ppi  (cytoplasm)

18. Fatty-acid--CoA ligase
   atp + coa + eicostet <=> amp + eicostetcoa + ppi  (cytoplasm)

19. Fatty-acid--CoA ligase
   atp + coa + tmndnc <=> amp + ppi + tmndnccoa  (cytoplasm)

20. Fatty-acid--CoA ligase, EC 6.2.1.24
   atp + coa + phyt <=> amp + phytcoa + ppi  (cytoplasm)

21. Fatty-acid--CoA ligase
   adrn + atp + coa <=> adrncoa + amp + ppi  (cytoplasm)

22. Fatty-acid--CoA ligase
   atp + coa + dcsptn1 <=> amp + dcsptn1coa + ppi  (cytoplasm)

23. Fatty-acid--CoA ligase
   atp + clpnd + coa <=> amp + clpndcoa + ppi  (cytoplasm)

24. Fatty-acid--CoA ligase
   atp + coa + lgnc <=> amp + lgnccoa + ppi  (cytoplasm)

25. Fatty-acid--CoA ligase
   atp + coa + nrvnc <=> amp + nrvnccoa + ppi  (cytoplasm)

26. Fatty-acid--CoA ligase
   atp + coa + tettet6 <=> amp + ppi + tettet6coa  (cytoplasm)

27. Fatty-acid--CoA ligase
   atp + coa + tetpent6 <=> amp + ppi + tetpent6coa  (cytoplasm)

28. Fatty-acid--CoA ligase
   atp + coa + tetpent3 <=> amp + ppi + tetpent3coa  (cytoplasm)

29. Fatty-acid--CoA ligase
   atp + coa + tethex3 <=> amp + ppi + tethex3coa  (cytoplasm)

30. Fatty-acid--CoA ligase (n-C26:0)
   atp + coa + hexc <=> amp + hexccoa + ppi  (cytoplasm)